1946326.0 (lanl/friendlyNets): genome-scale metabolic model of Chthonomonas sp. UBA2017
File 1946326.0.xml in the GitHub repository lanl/friendlyNets.

The model has 945 reactions, 962 metabolites and 514 genes. Metabolites by compartment: cytosol 898, extracellular space 64.
The model file names no subsystems; reactions are grouped by the subsystem or pathway that their identifiers have in BiGG, VMH, KEGG or MetaCyc, so a group may be only a fragment of its pathway.

Subsystems (reactions, genes):
- Reactions with no subsystem: 194, 155
- Transport: 79, 51
- Exchange and demand reactions: 67, 0
- Purine metabolism: 52, 35
- Pyrimidine metabolism: 40, 29
- Fatty acid biosynthesis: 32, 10
- Arginine and proline metabolism: 20, 13
- Cysteine and methionine metabolism: 19, 19
- Glycine, serine and threonine metabolism: 19, 19
- Lipopolysaccharide biosynthesis: 18, 12
- Glycolysis / Gluconeogenesis: 17, 17
- Phenylalanine, tyrosine and tryptophan biosynthesis: 17, 15
- Porphyrin and chlorophyll metabolism: 16, 3
- Valine, leucine and isoleucine degradation: 15, 9
- Terpenoid backbone biosynthesis: 15, 6
- Ubiquinone and other terpenoid-quinone biosynthesis: 15, 5
- Folate biosynthesis: 14, 9
- Histidine metabolism: 13, 13
- Alanine, aspartate and glutamate metabolism: 13, 15
- Fatty acid elongation: 12, 2
- Lysine biosynthesis: 12, 11
- Amino sugar and nucleotide sugar metabolism: 12, 10
- Nicotinate and nicotinamide metabolism: 11, 11
- Pantothenate and CoA biosynthesis: 10, 6
- Riboflavin metabolism: 10, 5
- Fatty Acid Degradation: 10, 3
- biotin biosynthesis I: 10, 4
- Valine, leucine and isoleucine biosynthesis: 8, 5
- Pentose phosphate pathway: 8, 7
- Peptidoglycan biosynthesis: 7, 5
- Citrate cycle (TCA cycle): 7, 6
- One carbon pool by folate: 7, 4
- Fructose and mannose metabolism: 6, 5
- Propanoate metabolism: 6, 4
- Galactose metabolism: 6, 5
- Streptomycin biosynthesis: 5, 7
- molybdenum cofactor biosynthesis: 5, 4
- Glutathione metabolism: 4, 6
- Methane metabolism: 4, 3
- Vitamin B6 metabolism: 4, 4
- Phenylalanine metabolism: 4, 5
- Glycerophospholipid metabolism: 4, 2
- Glyoxylate and dicarboxylate metabolism: 4, 3
- Sulfur metabolism: 4, 2
- Biotin metabolism: 4, 0
- Starch and sucrose metabolism: 3, 4
- Carotenoid biosynthesis: 3, 1
- Nitrogen metabolism: 3, 2
- superpathway of chorismate metabolism: 3, 1
- ubiquinol-8 biosynthesis (eukaryotic): 3, 0
- glycine biosynthesis II: 3, 0
- mevalonate pathway III (archaea): 3, 0
- Pentose and glucuronate interconversions: 2, 2
- Tyrosine metabolism: 2, 2
- Carbon fixation in photosynthetic organisms: 2, 2
- D-Glutamine and D-glutamate metabolism: 2, 2
- Pyruvate metabolism: 2, 2
- Thiamine metabolism: 2, 2
- Synthesis and degradation of ketone bodies: 2, 3
- long-chain fatty acid activation: 2, 1
- Glycerolipid metabolism: 2, 2
- beta-Alanine metabolism: 2, 2
- Tryptophan metabolism: 2, 1
- Lipid A-core biosynthesis (E. coli K-12): 2, 0
- superpathway of fatty acid biosynthesis II (plant): 2, 0
- L-histidine degradation II: 2, 0
- L-methionine biosynthesis I: 2, 0
- sulfide oxidation III (persulfide dioxygenase): 2, 0
- superpathway of (Kdo)2-lipid A biosynthesis: 1, 1
- (aminomethyl)phosphonate degradation: 1, 1
- poly(ribitol phosphate) wall teichoic acid biosynthesis I (B. subtilis): 1, 2
- L-lysine biosynthesis I: 1, 1
- superoxide radicals degradation: 1, 1
- Benzoate degradation: 1, 2
- rubber biosynthesis: 1, 1
- ATP biosynthesis: 1, 4
- Geraniol degradation: 1, 1
- D-Alanine metabolism: 1, 1
- Butanoate metabolism: 1, 1
- vancomycin resistance I: 1, 1
- acetoin degradation: 1, 1
- enterobacterial common antigen biosynthesis: 1, 1
- aerobic respiration I (cytochrome c): 1, 3
- Selenocompound metabolism: 1, 1
- Carbon fixation pathways in prokaryotes: 1, 1
- Aminobenzoate degradation: 1, 1
- superpathway of histidine, purine, and pyrimidine biosynthesis: 1, 1
- 9-decynoate biosynthesis: 1, 1
- muropeptide degradation: 1, 1
- sedoheptulose bisphosphate bypass: 1, 1
- prenylated FMNH2 biosynthesis: 1, 1
- pyruvate fermentation to acetate and lactate I: 1, 4
- methylerythritol phosphate pathway I: 1, 1
- superpathway of menaquinol-8 biosynthesis II: 1, 1
- lipoate biosynthesis and incorporation III (Bacillus): 1, 1
- glycogen degradation I: 1, 1
- Lysine degradation: 1, 0
- L-lysine degradation VII: 1, 0
- fatty acid elongation -- saturated: 1, 0
- L-cysteine degradation II: 1, 0
- sulfur oxidation II (Fe+3-dependent): 1, 0

Biomass reaction biomass: 0.00280616 Siroheme + 0.0311453 phosphatidylethanolamine dioctadecanoyl + 0.0311453 Phosphatidylglycerol dioctadecanoyl + 0.00280616 Sulfate + 0.00280616 Zn2+ + 0.00280616 BIOT + 0.0250106 core oligosaccharide lipid A + 0.00280616 Ca2+ + 0.0311453 Stearoylcardiolipin (B. subtilis) + 0.00280616 Cl- + 0.00280616 Calomide + 0.00280616 Tetrahydrofolate + 0.00280616 Ubiquinone-8 + 0.00280616 Heme + 0.00280616 Fe2+ + 0.0250106 Peptidoglycan polymer (n subunits) + 0.00280616 Menaquinone 8 + 0.00280616 Riboflavin + 0.00280616 NAD + 40.1102 ATP + 0.219088 L-Glutamate + 0.0908319 UTP + 0.00280616 FMN + 0.00280616 Spermidine + 0.00280616 CoA + 0.427934 L-Alanine + DNA replication + 0.00280616 Mn2+ + 0.211073 L-Threonine + 0.00280616 10-Formyltetrahydrofolate + 0.00280616 Pyridoxal phosphate + 0.00280616 ACP + 0.246697 L-Arginine + 0.00280616 S-Adenosyl-L-methionine + 0.0157642 TTP + Protein biosynthesis + 0.135407 GTP + 0.375389 L-Leucine + 0.00280616 GSH + 0.00280616 Co2+ + 0.00280616 Cu2+ + 0.200831 L-Aspartate + 0.184355 L-Proline + 0.0841036 CTP + 0.00280616 2-Demethylmenaquinone 8 + 0.241799 L-Isoleucine + 0.219088 L-Glutamine + 0.00280616 NADP + 0.00280616 5-Methyltetrahydrofolate + 0.50987 Glycine + 0.154519 L-Phenylalanine + RNA transcription + 0.00280616 Putrescine + 0.0162769 dCTP + 0.200831 L-Asparagine + 0.127801 L-Methionine + 0.00280616 UDP-N-acetylglucosamine + 0.0157642 dATP + 0.352233 L-Valine + 0.0250106 Bactoprenyl diphosphate + 0.120677 L-Tyrosine + 0.0472019 L-Tryptophan + 0.0162769 dGTP + 0.00280616 fe3 + 0.0761465 L-Cysteine + 0.00280616 TPP + 0.0792636 L-Histidine + 35.5403 H2O + 0.00280616 FAD + 0.179456 L-Serine + 0.00280616 K+ + 0.285438 L-Lysine + 0.00280616 Mg => Biomass + 0.00280616 Dimethylbenzimidazole + 0.00280616 apo-ACP + 40 ADP + 40 H+ + 0.4846 PPi + 39.9972 Phosphate + 0.0250106 Peptidoglycan polymer (n-1 subunits) + 0.00280616 Cobinamide